L-glutamine biosynthesis I in an organism or community that the file does not name
Subsystem of MAG1 (Sahak212/metabolic_models), a genome-scale metabolic model of an organism or community that the file does not name. It holds 3 reactions and 1 gene.

- NH3 + ATP + L-Glutamate -> H+ + ADP + Phosphate + L-Glutamine in the cytosol. L-Glutamate:ammonia ligase (ADP-forming) (EC 6.3.1.2), encoded by gnl_Prokka_MAG1_2_1529556_1528249. KEGG R00253; MetaNetX MNXR100024.
- NH3 + ATP + Undecaprenyl-diphospho-N-acetylmuramoyl-(N-acetylglucosamine)-L-alanyl-D-glutamyl-L-lysyl-D-alanyl-D-alanine -> H+ + ADP + Phosphate + Undecaprenyl-diphospho-N-acetylmuramoyl-(N-acetylglucosamine)-L-alanyl-D-glutaminyl-L-lysyl-D-alanyl-D-alanine in the cytosol. glutamine synthetase, putative (EC 6.3.1.2), encoded by gnl_Prokka_MAG1_2_1529556_1528249.
- NH3 + ATP + Undecaprenyl-diphospho-N-acetylmuramoyl--N-acetylglucosamine-L-ala-D-glu-meso-2-6-diaminopimeloyl-D-ala-D-ala -> H+ + ADP + Phosphate + Undecaprenyl-diphospho-N-acetylmuramoyl-(N-acetylglucosamine)-L-alanyl-D-glutaminyl-meso-2,6-diaminopimeloyl-D-alanyl-D-alanine in the cytosol. glutamine synthetase, putative (EC 6.3.1.2), encoded by gnl_Prokka_MAG1_2_1529556_1528249.